# Cardiolipin Biosynthesis CL(20:4(5Z,8Z,11Z,14Z)/22:6(4Z,7Z,10Z,13Z,16Z,19Z)/22:6(4Z,7Z,10Z,13Z,16Z,19Z)/16:0) (SMP0095271, PW096292)

Organism: Rattus norvegicus
Category: Metabolic

## Description
Cardiolipin (CL) is an important component of the inner mitochondrial membrane where it constitutes about 20% of the total lipid composition. It is essential for the optimal function of numerous enzymes that are involved in mitochondrial energy metabolism (Wikipedia). Cardiolipin biosynthesis occurs mainly in the mitochondria, but there also exists an alternative synthesis route for CDP-diacylglycerol that takes place in the endoplasmic reticulum. This second route may supplement this pathway. All membrane-localized enzymes are coloured dark green in the image. First, dihydroxyacetone phosphate (or glycerone phosphate) from glycolysis is used by the cytosolic enzyme glycerol-3-phosphate dehydrogenase [NAD(+)] to synthesize sn-glycerol 3-phosphate. Second, the mitochondrial outer membrane enzyme glycerol-3-phosphate acyltransferase esterifies an acyl-group to the sn-1 position of sn-glycerol 3-phosphate to form 1-acyl-sn-glycerol 3-phosphate (lysophosphatidic acid or LPA). Third, the enzyme 1-acyl-sn-glycerol-3-phosphate acyltransferase converts LPA into phosphatidic acid (PA or 1,2-diacyl-sn-glycerol 3-phosphate) by esterifying an acyl-group to the sn-2 position of the glycerol backbone. PA is then transferred to the inner mitochondrial membrane to continue cardiolipin synthesis. Fourth, magnesium-dependent phosphatidate cytidylyltransferase catalyzes the conversion of PA into CDP-diacylglycerol. Fifth, CDP-diacylglycerol--glycerol-3-phosphate 3-phosphatidyltransferase synthesizes phosphatidylglycerophosphate (PGP). Sixth, phosphatidylglycerophosphatase and protein-tyrosine phosphatase dephosphorylates PGP to form phosphatidylglycerol (PG). Last, cardiolipin synthase catalyzes the synthesis of cardiolipin by transferring a phosphatidyl group from a second CDP-diacylglycerol to PG. It requires a divalent metal cation cofactor.

## Reactions and transport
1. NADH + Dihydroxyacetone phosphate + Hydrogen Ion => NAD + Glycerol 3-phosphate; catalyst: Glycerol-3-phosphate dehydrogenase [NAD(+)], cytoplasmic (Gpd1l)
2. Arachidonyl-CoA + Glycerol 3-phosphate => Coenzyme A + LPA(20:4(5Z,8Z,11Z,14Z)/0:0); catalyst: Glycerol-3-phosphate acyltransferase 2, mitochondrial (Gpat2)
3. Docosahexaenoyl-CoA + LPA(20:4(5Z,8Z,11Z,14Z)/0:0) => Coenzyme A + PA(20:4(5Z,8Z,11Z,14Z)/22:6(4Z,7Z,10Z,13Z,16Z,19Z)); catalyst: 1-acylglycerol-3-phosphate O-acyltransferase 1
4. Transport: PA(20:4(5Z,8Z,11Z,14Z)/22:6(4Z,7Z,10Z,13Z,16Z,19Z)) [Mitochondrial Outer Membrane] => PA(20:4(5Z,8Z,11Z,14Z)/22:6(4Z,7Z,10Z,13Z,16Z,19Z)) [Mitochondrial Inner Membrane]
5. Cytidine triphosphate + PA(20:4(5Z,8Z,11Z,14Z)/22:6(4Z,7Z,10Z,13Z,16Z,19Z)) => CDP-DG(20:4(5Z,8Z,11Z,14Z)/22:6(4Z,7Z,10Z,13Z,16Z,19Z)) + Pyrophosphate; catalyst: Phosphatidate cytidylyltransferase (Cds2); EC 2.7.7.41
6. CDP-DG(20:4(5Z,8Z,11Z,14Z)/22:6(4Z,7Z,10Z,13Z,16Z,19Z)) + Glycerol 3-phosphate => PGP(20:4(5Z,8Z,11Z,14Z)/22:6(4Z,7Z,10Z,13Z,16Z,19Z)) + Cytidine monophosphate; catalyst: CDP-diacylglycerol--glycerol-3-phosphate 3-phosphatidyltransferase (Pgs1); EC 2.7.8.5
7. PGP(20:4(5Z,8Z,11Z,14Z)/22:6(4Z,7Z,10Z,13Z,16Z,19Z)) + Water => PG(20:4(5Z,8Z,11Z,14Z)/22:6(4Z,7Z,10Z,13Z,16Z,19Z)) + Phosphate; catalyst: Phosphatidylglycerophosphatase and protein-tyrosine phosphatase 1 (Ptpmt1)
8. PG(20:4(5Z,8Z,11Z,14Z)/22:6(4Z,7Z,10Z,13Z,16Z,19Z)) + CDP-DG(22:6(4Z,7Z,10Z,13Z,16Z,19Z)/16:0) => Cytidine monophosphate + CL(20:4(5Z,8Z,11Z,14Z)/22:6(4Z,7Z,10Z,13Z,16Z,19Z)/22:6(4Z,7Z,10Z,13Z,16Z,19Z)/16:0); catalyst: Cardiolipin synthase (CMP-forming) (Crls1)

## Linked pathways
Glycolysis via Dihydroxyacetone phosphate

## Proteins
Phosphatidate cytidylyltransferase (Cds2, G3V8W2); Phosphatidylglycerophosphatase and protein-tyrosine phosphatase 1 (Ptpmt1, G3V7B6); CDP-diacylglycerol--glycerol-3-phosphate 3-phosphatidyltransferase (Pgs1, D4A5W8); Cardiolipin synthase (CMP-forming) (Crls1, Q5U2V5); Glycerol-3-phosphate dehydrogenase [NAD(+)] (Gpd1l, D3ZAP9); Glycerol-3-phosphate acyltransferase 2, mitochondrial (Gpat2, D3ZI76); 1-acylglycerol-3-phosphate O-acyltransferase 1

## Metabolites
Arachidonyl-CoA; CDP-DG(20:4(5Z,8Z,11Z,14Z)/22:6(4Z,7Z,10Z,13Z,16Z,19Z)); CDP-DG(22:6(4Z,7Z,10Z,13Z,16Z,19Z)/16:0); CL(20:4(5Z,8Z,11Z,14Z)/22:6(4Z,7Z,10Z,13Z,16Z,19Z)/22:6(4Z,7Z,10Z,13Z,16Z,19Z)/16:0); Coenzyme A; Cytidine monophosphate; Cytidine triphosphate; Dihydroxyacetone phosphate; Docosahexaenoyl-CoA; Glycerol 3-phosphate; Hydrogen Ion; LPA(20:4(5Z,8Z,11Z,14Z)/0:0); NAD; NADH; PA(20:4(5Z,8Z,11Z,14Z)/22:6(4Z,7Z,10Z,13Z,16Z,19Z)); PG(20:4(5Z,8Z,11Z,14Z)/22:6(4Z,7Z,10Z,13Z,16Z,19Z)); PGP(20:4(5Z,8Z,11Z,14Z)/22:6(4Z,7Z,10Z,13Z,16Z,19Z)); Phosphate; Pyrophosphate; Water